One subsystem of bin.57 (ParkinsonLab/Chicken_microbiome), a genome-scale metabolic model of an organism or community that the file does not name: 18 reactions and 1 gene.

1. Tryptamine:oxygen oxidoreductase(deaminating)(flavin-containing), EC 1.4.3.21, 1.4.3.4, 1.4.3.9
   H2O + O2 + Tryptamine => H2O2 + NH3 + Indoleacetaldehyde  (cytosol)
   Genes: k141_632065_1531_461
   KEGG R02173; MetaNetX MNXR104952

2. Tyramine:oxygen oxidoreductase(deaminating)(flavin-containing), EC 1.4.3.21, 1.4.3.4, 1.4.3.9
   H2O + O2 + Tyramine => H2O2 + NH3 + 4-Hydroxyphenylacetaldehyde  (cytosol)
   Genes: k141_632065_1531_461
   KEGG R02382; MetaNetX MNXR104996

3. Aminoacetone:oxygen oxidoreductase(deaminating)(flavin-containing), EC 1.4.3.21, 1.4.3.4, 1.4.3.9
   H2O + O2 + Aminoacetone => H2O2 + NH3 + 2-Oxopropanal  (cytosol)
   Genes: k141_632065_1531_461
   KEGG R02529; MetaNetX MNXR95149

4. 4-[(1R)-2-Amino-1-hydroxyethyl]-1,2-benzenediol:oxygen oxidoreductase(deaminating)(flavin-containing), EC 1.4.3.21, 1.4.3.4, 1.4.3.9
   H2O + O2 + Arterenol => H2O2 + NH3 + 3,4-Dihydroxymandelaldehyde  (cytosol)
   Genes: k141_632065_1531_461
   KEGG R02532; MetaNetX MNXR94988

5. Phenethylamine:oxygen oxidoreductase (deaminating), EC 1.4.3.21, 1.4.3.4, 1.4.3.9
   H2O + O2 + Phenethylamine => H2O2 + NH3 + alpha-Tolualdehyde  (cytosol)
   Genes: k141_632065_1531_461
   KEGG R02613; MetaNetX MNXR102461

6. 5-Hydroxytryptamine:oxygen oxidoreductase(deaminating)(flavin-containing), EC 1.4.3.21, 1.4.3.4, 1.4.3.9
   H2O + O2 + Serotonin => H2O2 + NH3 + 5-Hydroxyindoleacetaldehyde  (cytosol)
   Genes: k141_632065_1531_461
   KEGG R02908; MetaNetX MNXR95082

7. 4-[(1R)-1-Hydroxy-2-(methylamino)ethyl]-1,2-benzenediol:oxygen oxidoreductase(deaminating)(flavin-containing), EC 1.4.3.21, 1.4.3.4, 1.4.3.9
   H2O + O2 + L-Adrenaline => H2O2 + 3,4-Dihydroxymandelaldehyde + Methanamine  (cytosol)
   Genes: k141_632065_1531_461
   KEGG R02919; MetaNetX MNXR107825

8. N-Acetylputrescine:oxygen oxidoreductase(deaminating)(flavin-containing), EC 1.4.3.21, 1.4.3.4, 1.4.3.9
   H2O + O2 + N-Acetylputrescine => H2O2 + NH3 + N4-Acetylaminobutanal  (cytosol)
   Genes: k141_632065_1531_461
   KEGG R04025; MetaNetX MNXR95900

9. 4-(2-Aminoethyl)-1,2-benzenediol:oxygen oxidoreductase(deaminating)(flavin-containing), EC 1.4.3.21, 1.4.3.4, 1.4.3.9
   H2O + O2 + Dopamine => H2O2 + NH3 + Protocatechuatealdehyde  (cytosol)
   Genes: k141_632065_1531_461
   KEGG R04300; MetaNetX MNXR94989

10. N-Methylhistamine:oxygen oxidoreductase (deaminating) (copper-containing), EC 1.4.3.21, 1.4.3.4, 1.4.3.9
   H2O + O2 + 3-Methylhistamine => H2O2 + NH3 + Methylimidazoleacetaldehyde  (cytosol)
   Genes: k141_632065_1531_461
   KEGG R04674; MetaNetX MNXR109037

11. 3-Methoxytyramine:oxygen oxidoreductase (deaminating) (copper-containing), EC 1.4.3.21, 1.4.3.4, 1.4.3.9
   H2O + O2 + 3-Methoxytyramine => H2O2 + NH3 + 3-Methoxy-4-hydroxyphenylacetaldehyde  (cytosol)
   Genes: k141_632065_1531_461
   KEGG R04890; MetaNetX MNXR94931

12. L-Normetanephrine:oxygen oxidoreductase (deaminating) (copper-containing), EC 1.4.3.21, 1.4.3.4, 1.4.3.9
   H2O + O2 + L-Normetanephrine => H2O2 + NH3 + 3-Methoxy-4-hydroxyphenylglycolaldehyde  (cytosol)
   Genes: k141_632065_1531_461
   KEGG R04893; MetaNetX MNXR109198

13. L-Metanephrine:oxygen oxidoreductase (deaminating) (flavin-containing), EC 1.4.3.21, 1.4.3.4, 1.4.3.9
   H2O + O2 + L-Metanephrine => H2O2 + Methanamine + 3-Methoxy-4-hydroxyphenylglycolaldehyde  (cytosol)
   Genes: k141_632065_1531_461
   KEGG R04894; MetaNetX MNXR109199

14. 3-Hydroxykynurenamine:oxygen oxidoreductase(deaminating)(flavin-containing), EC 1.4.3.21, 1.4.3.4, 1.4.3.9
   O2 + 3-Hydroxykynurenamine => H2O2 + NH3 + Quinoline-4,8-diol  (cytosol)
   Genes: k141_632065_1531_461
   KEGG R04907; MetaNetX MNXR94907

15. 5-Hydroxykynurenamine:oxygen oxidoreductase(deaminating)(flavin-containing), EC 1.4.3.21, 1.4.3.4, 1.4.3.9
   O2 + 5-Hydroxykynurenamine => H2O2 + NH3 + Quinoline-4,6-diol  (cytosol)
   Genes: k141_632065_1531_461

16. didemethylcitalopram:oxygen oxidoreductase(deaminating)(flavin-containing), EC 1.4.3.21, 1.4.3.4, 1.4.3.9
   H2O + O2 + Didemethylcitalopram => H2O2 + NH3 + Citalopram aldehyde  (cytosol)
   Genes: k141_632065_1531_461
   KEGG R08348; MetaNetX MNXR97217

17. Citalopram:oxygen oxidoreductase(deaminating)(flavin-containing), EC 1.4.3.21, 1.4.3.4, 1.4.3.9
   H2O + O2 + Citalopram => H2O2 + Citalopram aldehyde + (CH3)2NH  (cytosol)
   Genes: k141_632065_1531_461
   KEGG R08346; MetaNetX MNXR111897

18. Demethylcitalopram:oxygen oxidoreductase(deaminating)(flavin-containing), EC 1.4.3.21, 1.4.3.4, 1.4.3.9
   H2O + O2 + Demethylcitalopram => H2O2 + Methanamine + Citalopram aldehyde  (cytosol)
   Genes: k141_632065_1531_461
   KEGG R08347; MetaNetX MNXR111898

Subsystem: phenylethylamine degradation I